One subsystem of AGORA2 Streptococcus mutans S1B, a genome-scale metabolic model of Streptococcus mutans S1B, version 2.01: 6 reactions and 6 genes.

1. ATP:1D-Myo-Inositol-1, 3, 4, 6-Tetrakisphosphate 5-Phosphotransferase, EC 2.7.1.140
   ATP + myo-inositol 1,3,4,6-tetrakisphosphate(8-) => ADP + proton + myo-inositol 1,3,4,5,6-pentakisphosphate(10-)  (cytosol)
   Genes: WP_002262465.1 or SMU102_RS00860 or SMU102_RS01205

2. myo-Inositol-hexakisphosphate 6-phosphohydrolase
   Water + myo-inositol hexakisphosphate(12-) <=> myo-inositol 1,3,4,5,6-pentakisphosphate(10-) + hydrogenphosphate  (cytosol)
   Genes: SMU102_RS02670

3. Myo-Inositol 1-Phosphatase, EC 3.1.3.25
   Water + 1D-myo-inositol 1-phosphate(2-) => myo-inositol + hydrogenphosphate  (cytosol)
   Genes: SMU102_RS05830

4. Myo-Inositol 3-Phosphatase, EC 3.1.3.25
   Water + 1D-myo-inositol 3-phosphate(2-) => myo-inositol + hydrogenphosphate  (cytosol)
   Genes: SMU102_RS05830

5. Myo-Inositol 4-Phosphatase, EC 3.1.3.25
   Water + 1D-myo-inositol 4-phosphate(2-) => myo-inositol + hydrogenphosphate  (cytosol)
   Genes: SMU102_RS05830

6. ATP:1-phosphatidyl-1D-myo-inositol-4-phosphate 5-phosphotransferase
   ATP + 1-phosphatidyl-1D-myo-inositol 4-phosphate(3-) <=> ADP + proton + phosphatidylinositol 4,5-bisphosphate  (cytosol)
   Genes: I6L88_RS05300 [WP_002264792.1]

Subsystem: Inositol phosphate metabolism